output_orthofinder_from_UTI89 (PaulineGHG/aucomana): L-methionine biosynthesis I
Organism: an organism or community that the file does not name
5 reactions and 7 genes.

1. homoserine O-succinyltransferase (HOMSUCTRAN-RXN)
   L-homoserine + succinyl-CoA -> O-succinyl-L-homoserine + coenzyme A  (cytosol)
   Genes: ECIAI1_4233

2. cystathionine gamma-synthase (O-SUCCHOMOSERLYASE-RXN)
   O-succinyl-L-homoserine + L-cysteine <-> L-cystathionine + H+ + succinate  (cytosol)
   Genes: ECIAI1_4148

3. beta-cystathionase (CYSTATHIONINE-BETA-LYASE-RXN)
   L-cystathionine + H2O -> L-homocysteine + pyruvate + ammonium  (cytosol)
   Genes: (ECIAI1_1673) or (ECIAI1_3156)

4. 5-methyltetrahydropteroyltriglutamate-- homocysteine methyltransferase (HOMOCYSMET-RXN)
   5-methyltetrahydropteroyl tri-L-glutamate + L-homocysteine -> tetrahydropteroyl tri-L-glutamate + L-methionine  (cytosol)
   Genes: ECIAI1_4024

5. regulator for metE and MetH (HOMOCYSMETB12-RXN)
   L-homocysteine + a 5-methyltetrahydrofolate -> L-methionine + a tetrahydrofolate  (cytosol)
   Genes: (ECIAI1_4241) or (ECIAI1_4023)